Pichia pastoris (edkerk/PichiaPastoris-GEM): genome-scale metabolic model of Komagataella pastoris
File iLC915.xml in the GitHub repository edkerk/PichiaPastoris-GEM.

The model has 1427 reactions, 1364 metabolites and 915 genes. Metabolites by compartment: cytosol 764, mitochondrion 285, peroxisome 84, ER 64, extracellular 59, boundary 58, vacuole 34, golgi 16.

Subsystems (reactions, genes):
- Mitochondrial transport: 107, 25
- Fatty acid biosynthesis: 80, 13
- Purine metabolism: 71, 84
- Exchange reaction: 58, 1
- Fatty acid metabolism: 53, 10
- Transport, plasma membrane: 52, 30
- Aminoacyl-tRNA biosynthesis: 50, 41
- Pyrimidine metabolism: 44, 63
- Glycerophospholipid metabolism: 43, 23
- Sphingolipid metabolism: 43, 14
- N-Glycan metabolism: 39, 41
- Pyruvate metabolism: 32, 39
- Steroid biosynthesis: 32, 19
- Cysteine and methionine metabolism: 31, 29
- Metabolic pathways: 28, 38
- Peroxisomal transport: 28, 4
- Vacuolar transport: 26, 12
- Valine, leucine and isoleucine degradation: 25, 5
- Nicotinate and nicotinamide metabolism: 25, 10
- Arginine and proline metabolism: 24, 17
- Alanine, aspartate and glutamate metabolism: 23, 23
- Inositol phosphate metabolism: 20, 16
- Tryptophan metabolism: 19, 11
- Valine, leucine and isoleucine biosynthesis: 19, 8
- Citrate cycle (TCA cycle): 18, 15
- Phenylalanine, tyrosine and tryptophan biosynthesis: 18, 16
- Glycine, serine and threonine metabolism: 17, 18
- Folate biosynthesis: 17, 6
- Biosynthesis of very long fatty acids: 17, 6
- Starch and sucrose metabolism: 17, 20
- Pentose phosphate pathway: 16, 19
- Porphyrin and chlorophyll metabolism: 16, 17
- Histidine metabolism: 16, 8
- Glutathione metabolism: 16, 21
- ER transport: 16, 0
- Oxidative phosphorylation: 14, 114
- Glycolysis / Gluconeogenesis: 13, 20
- Lysine degradation: 13, 10
- One carbon pool by folate: 13, 8
- Biosynthesis of unsaturated fatty acids: 13, 8
- Glycerolipid metabolism: 12, 13
- Pantothenate and CoA biosynthesis: 11, 10
- Terpenoid backbone biosynthesis: 11, 11
- Glycosylphosphatidylinositol(GPI)-anchor biosynthesis: 11, 22
- Fructose and mannose metabolism: 11, 14
- Lysine biosynthesis: 10, 6
- Riboflavin metabolism: 10, 9
- Biomass Composition: 10, 3
- beta-Alanine metabolism: 9, 6
- Amino sugar and nucleotide sugar metabolism: 9, 12
- Ubiquinone and other terpenoid-quinone biosynthesis: 9, 8
- Methanol metabolism: 9, 15
- Polyphosphate metabolism: 8, 8
- Sulfur metabolism: 7, 5
- Glyoxylate and dicarboxylate metabolism: 6, 4
- Thiamine metabolism: 6, 7
- Lipoic acid metabolism: 6, 3
- Tyrosine metabolism: 5, 2
- Golgi transport: 5, 0
- Biotin metabolism: 4, 3
- Propanoate metabolism: 4, 2
- Peroxisomal trasnport: 4, 0
- Transport plasma membrane: 4, 0
- Biosynthesis of FAB: 4, 0
- Phenylalanine metabolism: 3, 2
- Flavonoid biosynthesis: 2, 7
- Ether lipid metabolism: 2, 2
- Carnitine O-acetyltransferase: 2, 3
- Peroxisomal Transport: 2, 0
- Vacuolar trasnport: 2, 0
- Transport of FAB: 2, 0
- Fatty ac: 1, 1
- Butanoate metabolism: 1, 0
- Golgi trasnport: 1, 0
- GrowthRate: 1, 0
- Maintenance: 1, 0

Biomass reaction Biomass (g/gDW): 35.7 ATP_C10H16N5O13P3 + 35.7 H2O_H2O + 0.37 Protein_C2H4NO2R(C2H2NOR)n + 0.0583 RNA_C10H18O13P2R2(C5H8O6PR)n + 0.0013 DNA_C10H17O8PR2(C5H8O5PR)n + 0.369 Carbohydrates + 0.0756 Lipids => 35.7 ADP_C10H15N5O10P2 + 35.7 Orthophosphate_H3PO4 + Biomass

Biomass reaction Biomass formation: 20.7 ATP_C10H16N5O13P3 + 20.7 H2O_H2O + 1.701 1,3-beta-D-Glucan_(C6H10O5)n + 0.0096 alpha,alpha-Trehalose_C12H22O11 + 0.1689 Glycogen_C24H42O21 + 0.051 AMP_C10H14N5O7P + 0.33208 L-Alanine_C3H7NO2 + 0.2689 L-Glutamate_C5H9NO4 + 0.15382 L-Aspartate_C4H7NO4 + 0.19585 L-Arginine_C6H14N4O2 + 0.15382 L-Asparagine_C4H8N2O3 + 0.2689 L-Glutamine_C5H10N2O3 + 0.040222 L-Ornithine_C5H12N2O2 + 0.13623 L-Proline_C5H9NO2 + 0.22237 L-Lysine_C6H14N2O2 + 0.24035 Glycine_C2H5NO2 + 0.20297 L-Valine_C5H11NO2 + 0.24287 L-Leucine_C6H13NO2 + 0.14544 L-Isoleucine_C6H13NO2 + 0.10532 L-Phenylalanine_C9H11NO2 + 0.074636 L-Tyrosine_C9H11NO3 + 0.22018 L-Serine_C3H7NO3 + 0.046031 L-Tryptophan_C11H12N2O2 + 0.19541 L-Threonine_C4H9NO3 + 0.0057539 L-Cysteine_C3H7NO2S + 0.024879 L-Methionine_C5H11NO2S + 0.051 GMP_C10H14N5O8P + 0.00082 dGMP_C10H14N5O7P + 0.00118 dAMP_C10H14N5O6P + 0.067 UMP_C9H13N2O9P + 0.05 CMP_C9H14N3O8P + 0.00082 dCMP_C9H14N3O7P + 0.00118 dTMP_C10H15N2O8P + 0.20522 (9Z,12Z,15Z)-Octadecatrienoic acid_C18H30O2 + 0.05984 L-Histidine_C6H9N3O2 + 0.16654 Hexadecanoic acid_C16H32O2 + 0.03292 Octadecanoic acid_C18H36O2 + 0.05956 (9Z)-Hexadecenoic acid_C16H30O2 + 0.33054 (9Z)-Octadecenoic acid_C18H34O2 + 0.20522 (9Z,12Z)-Octadecadienoic acid_C18H32O2 + 0.001 1,2-Diacyl-sn-glycerol 3-phosphate_C5H7O8PR2 + 0.001 Phosphatidylserine_C8H12NO10PR2 + 0.002 Cardiolipin_C13H18O17P2R4 + 0.064 Phosphatidylethanolamine_C7H12NO8PR2 + 0.116 Phosphatidylcholine_C10H18NO8PR2 + 0.003 1-Phosphatidyl-D-myo-inositol_C11H17O13PR2 + 0.002 Zymosterol_C27H44O + 0.0388 Ergosterol_C28H44O + 0.0007 Episterol_C28H46O + 0.0007 Fecosterol_C28H46O + 0.0002 Lanosterol_C30H50O => 20.7 ADP_C10H15N5O10P2 + 20.7 Orthophosphate_H3PO4 + Biomass